MEint4252Balanced (celawson87/reverseEcology), a genome-scale metabolic model of an organism or community that the file does not name: subsystems with one or two reactions (part 2 of 2)

1. UMP:pyrophosphate phosphoribosyltransferase, EC 2.4.2.9
   PPi + UMP => PRPP + Uracil  (cytoplasm)
   Genes: (kb|g.236121.CDS.512 or kb|g.236121.CDS.1072) and kb|g.236121.CDS.512
Subsystem: De Novo Pyrimidine Synthesis|pyrimidine conversions

1. 3-methylbutanoyl-CoA:enzyme N6-(dihydrolipoyl)lysine, EC 2.3.1.168
   Isovaleryl-CoA + Dihydrolipoamide <=> CoA + S-(3-Methylbutanoyl)-dihydrolipoamide-E  (cytoplasm)
   Genes: kb|g.236121.CDS.758
Subsystem: Dehydrogenase complexes|Lipoic acid metabolism|Leucine Degradation and HMG-CoA Metabolism|Isoleucine degradation|Branched chain amino acid degradation regulons|Valine degradation

1. Glycerol:NAD+ oxidoreductase, EC 1.1.1.1, 1.1.1.2, 1.1.1.21, 1.1.1.72
   NAD + Glycerol <=> H+ + NADH + D-Glyceraldehyde  (cytoplasm)
   Genes: kb|g.236121.CDS.526
2. Ethanol:NAD+ oxidoreductase, EC 1.1.1.1, 1.1.1.71
   NAD + Ethanol <=> Acetaldehyde + H+ + NADH  (cytoplasm)
   Genes: kb|g.236121.CDS.526
Subsystem: Fermentations: Lactate|Acetone Butanol Ethanol Synthesis|Glycerolipid and Glycerophospholipid Metabolism in Bacteria|Fermentations: Mixed acid

1. Deamino-NAD+:ammonia ligase (AMP-forming), EC 6.3.1.5
   ATP + NH3 + Deamido-NAD => NAD + PPi + AMP  (cytoplasm)
   Genes: kb|g.236121.CDS.882
2. Nicotinate-nucleotide:pyrophosphate phosphoribosyltransferase, EC 2.4.2.19
   CO2 + PPi + Nicotinate ribonucleotide => 2 H+ + Quinolinate + PRPP  (cytoplasm)
   Genes: kb|g.236121.CDS.319
Subsystem: NAD and NADP cofactor biosynthesis global|NAD regulation

1. L-Glutamate-5-semialdehyde:NADP+ 5-oxidoreductase (phosphorylationg), EC 1.2.1.41
   NADP + Phosphate + L-Glutamate5-semialdehyde => NADPH + L-Glutamyl 5-phosphate  (cytoplasm)
   Genes: kb|g.236121.CDS.59
Subsystem: Proline Synthesis|YgfZ|Proline, 4-hydroxyproline uptake and utilization

1. 5,10-Methenyltetrahydrofolate 5-hydrolase(decyclizing), EC 3.5.4.9, 6.3.4.3
   H2O + 5-10-Methenyltetrahydrofolate <=> H+ + 10-Formyltetrahydrofolate  (cytoplasm)
   Genes: kb|g.236121.CDS.278 and kb|g.236121.CDS.278
Subsystem: Folate Biosynthesis|Folate Biosynthesis (Phoenix Copy)|5-FCL-like protein|One-carbon metabolism by tetrahydropterines|Serine-glyoxylate cycle

1. Dihydrolipoamide:NAD+ oxidoreductase, EC 1.8.1.4
   NAD + Dihydrolipoamide <=> H+ + NADH + Lipoamide  (cytoplasm)
   Genes: kb|g.236121.CDS.759
Subsystem: Dehydrogenase complexes|TCA Cycle|Pyruvate metabolism II: acetyl-CoA, acetogenesis from pyruvate

1. D-Arabinose-5-phosphate ketol-isomerase, EC 5.3.1.13
   D-Arabinose5-phosphate <=> D-Ribulose5-phosphate  (cytoplasm)
   Genes: kb|g.236121.CDS.813
Subsystem: KDO2-Lipid A biosynthesis

1. Uracil hydro-lyase (adding D-ribose 5-phosphate), EC 4.2.1.70
   ribose-5-phosphate + Uracil => H2O + Pseudouridine 5'-phosphate  (cytoplasm)
   Genes: (unknown gene and kb|g.236121.CDS.107) or unknown genes and kb|g.236121.CDS.900 and unknown genes
Subsystem: Ribosome biogenesis bacterial|tRNA modification Bacteria|rRNA modification Bacteria

1. hydrogen peroxide reductase (thioredoxin), EC 1.11.1.-
   trdrd + H2O2 => trdox + 2 H2O  (cytoplasm)
   Genes: kb|g.236121.CDS.1003
Subsystem: Glycine reductase, sarcosine reductase and betaine reductase

1. (S)-2-Aceto-2-hydroxybutanoate pyruvate-lyase (carboxylating), EC 2.2.1.6
   2-Hydroxyethyl-ThPP + 2-Oxobutyrate <=> 2-Aceto-2-hydroxybutanoate + TPP  (cytoplasm)
   Genes: kb|g.236121.CDS.917 and kb|g.236121.CDS.918
2. 2-Acetolactate pyruvate-lyase (carboxylating), EC 2.2.1.6
   ALCTT + TPP <=> Pyruvate + 2-Hydroxyethyl-ThPP  (cytoplasm)
   Genes: kb|g.236121.CDS.917 and kb|g.236121.CDS.918
Subsystem: Branched-Chain Amino Acid Biosynthesis|Acetoin, butanediol metabolism

1. Sulfate adenyltransferase, EC 2.7.7.4
   ATP + H2O + GTP + Sulfate <=> Phosphate + PPi + APS + GDP  (cytoplasm)
   Genes: unknown gene and kb|g.236121.CDS.600
Subsystem: Inorganic Sulfur Assimilation|Sulfate assimilation|Cysteine Biosynthesis

1. 2-Oxoglutarate:Thiamin diphosphate 2-oxidoreductase(decarboxylating, EC 1.2.4.2
   H+ + 2-Oxoglutarate + TPP => CO2 + 3-Carboxy-1-hydroxypropyl-ThPP  (cytoplasm)
   Genes: kb|g.236121.CDS.737 or kb|g.236121.CDS.545
2. 3-Carboxy-1-hydroxypropyl-ThPP:lipoamde, EC 1.2.4.2
   Lipoamide + 3-Carboxy-1-hydroxypropyl-ThPP <=> TPP + S-Succinyldihydrolipoamide  (cytoplasm)
   Genes: kb|g.236121.CDS.737 or kb|g.236121.CDS.545
Subsystem: Dehydrogenase complexes|TCA Cycle

1. D-Glucosamine 1-phosphate 1,6-phosphomutase, EC 5.4.2.10, 5.4.2.2
   D-Glucosamine1-phosphate <=> D-Glucosamine phosphate  (cytoplasm)
   Genes: kb|g.236121.CDS.110
Subsystem: UDP-N-acetylmuramate from Fructose-6-phosphate Biosynthesis|Sialic Acid Metabolism

1. (S)-4-Amino-5-oxopentanoate 4,5-aminomutase, EC 5.4.3.8
   5-Aminolevulinate <=> L-Glutamate1-semialdehyde  (cytoplasm)
   Genes: kb|g.236121.CDS.523
Subsystem: Experimental tye|Heme and Siroheme Biosynthesis

1. ATP:2-dehydro-3-deoxy-D-gluconate 6-phosphotransferase, EC 2.7.1.45
   ATP + 2-keto-3-deoxygluconate <=> ADP + 2-Keto-3-deoxy-6-phosphogluconate  (cytoplasm)
   Genes: kb|g.236121.CDS.97
Subsystem: D-Galacturonate Utilization|Sugar utilization in Thermotoga|Entner-Doudoroff Pathway

1. pyruvate:thiamin diphosphate acetaldehydetransferase, EC 1.2.4.1, 2.2.1.6, 4.1.1.1
   CO2 + 2-Hydroxyethyl-ThPP => H+ + Pyruvate + TPP  (cytoplasm)
   Genes: (kb|g.236121.CDS.917 and kb|g.236121.CDS.918) or kb|g.236121.CDS.807
Subsystem: Dehydrogenase complexes|Methionine Degradation|Pyruvate metabolism II: acetyl-CoA, acetogenesis from pyruvate

1. 2,5-dioxopentanoate:NADP+ 5-oxidoreductase, EC 1.2.1.26
   H2O + NADP + 2,5-Dioxopentanoate => 2 H+ + NADPH + 2-Oxoglutarate  (cytoplasm)
   Genes: kb|g.236121.CDS.812
Subsystem: Proline, 4-hydroxyproline uptake and utilization

1. Ammonia transport via diffusion
   NH3 [extracellular] <=> NH3 [cytoplasm]
   Genes: kb|g.236121.CDS.445
Subsystem: Ammonia assimilation

1. ATP:dTMP phosphotransferase, EC 2.7.4.12, 2.7.4.9
   ATP + dTMP <=> ADP + dTDP  (cytoplasm)
   Genes: kb|g.236121.CDS.206
2. deoxyuridine:orthophosphate 2-deoxy-D-ribosyltransferase, EC 2.4.2.1, 2.4.2.4, 2.4.2.23, 2.4.2.2
   H+ + Phosphate + Deoxyuridine <=> deoxyribose-1-phosphate + Uracil  (cytoplasm)
   Genes: kb|g.236121.CDS.790
Subsystem: pyrimidine conversions

1. 2-(alpha-Hydroxyethyl)thiamine diphosphate:lipoamide, EC 1.2.4.1
   Lipoamide + 2-Hydroxyethyl-ThPP <=> TPP + S-Acetyldihydrolipoamide  (cytoplasm)
   Genes: kb|g.236121.CDS.807
Subsystem: Dehydrogenase complexes|Pyruvate metabolism II: acetyl-CoA, acetogenesis from pyruvate

1. D-Glyceraldehyde-3-phosphate:NAD+ oxidoreductase(phosphorylating), EC 1.2.1.12, 1.2.1.13, 1.2.1.59
   NAD + Phosphate + Glyceraldehyde3-phosphate <=> NADH + 1,3-Bisphospho-D-glycerate  (cytoplasm)
   Genes: kb|g.236121.CDS.70
Subsystem: Glycolysis and Gluconeogenesis, including Archaeal enzymes|Calvin-Benson cycle

1. UDP-N-acetylmuramoyl-L-alanyl-D-glutamate:meso-2,6-, EC 6.3.2.13
   ATP + meso-2,6-Diaminopimelate + UDP-N-acetylmuramoyl-L-alanyl-D-glutamate => ADP + H+ + Phosphate + UDP-N-acetylmuramoyl-L-alanyl-D-gamma-glutamyl-meso-2-6-diaminopimelate  (cytoplasm)
   Genes: kb|g.236121.CDS.538
Subsystem: Peptidoglycan Biosynthesis|Methicillin resistance in Staphylococci|Peptidoglycan Biosynthesis 2

1. Xanthosine-5'-phosphate:L-glutamine amido-ligase (AMP-forming), EC 6.3.5.2
   ATP + H2O + L-Glutamine + XMP => H+ + L-Glutamate + PPi + AMP + GMP  (cytoplasm)
   Genes: kb|g.236121.CDS.461
Subsystem: Staphylococcal pathogenicity islands SaPI|Purine conversions

1. D-Xylose ketol-isomerase, EC 5.3.1.5
   Xylose <=> D-Lyxulose  (cytoplasm)
   Genes: kb|g.236121.CDS.185
2. xylose isomerase, EC 5.3.1.5
   D-Glucose <=> D-Fructose  (cytoplasm)
   Genes: kb|g.236121.CDS.185
Subsystem: Xylose utilization|Sugar utilization in Thermotogales

1. Hypoxanthine ion-coupled transport
   H+ [extracellular] + HYXN [extracellular] <=> H+ [cytoplasm] + HYXN [cytoplasm]
   Genes: kb|g.236121.CDS.572
Subsystem: Purine Utilization

1. D-erythrose 4-phosphate:NAD+ oxidoreductase, EC 1.2.1.72
   NAD + H2O + D-Erythrose4-phosphate => 2 H+ + NADH + 4-Phosphoerythronate  (cytoplasm)
   Genes: kb|g.236121.CDS.70
Subsystem: Calvin-Benson cycle|Pyridoxin (Vitamin B6) Biosynthesis|Glutaredoxins|Redox-dependent regulation of nucleus processes|Glycolysis and Gluconeogenesis|Entner-Doudoroff Pathway

1. ATP synthase (four protons for one ATP), EC 3.6.3.14
   ADP [cytoplasm] + Phosphate [cytoplasm] + 4 H+ [extracellular] <=> ATP [cytoplasm] + 3 H+ [cytoplasm] + H2O [cytoplasm]
   Genes: unknown genes and kb|g.236121.CDS.860 and unknown gene and kb|g.236121.CDS.791 and unknown genes and kb|g.236121.CDS.792
Subsystem: F0F1-type ATP synthase

1. ATP:D-tagatose-6-phosphate 1-phosphotransferase, EC 2.7.1.11, 2.7.1.144, 2.7.1.145, 2.7.1.56
   ATP + D-Tagatose 6-phosphate <=> ADP + D-Tagatose 1,6-biphosphate  (cytoplasm)
   Genes: kb|g.236121.CDS.124
Subsystem: Fructose utilization

1. ATP:L-glutamate 5-phosphotransferase, EC 2.7.2.11
   ATP + H+ + L-Glutamate <=> ADP + L-Glutamyl 5-phosphate  (cytoplasm)
   Genes: kb|g.236121.CDS.61
Subsystem: Proline Synthesis|Proline, 4-hydroxyproline uptake and utilization

1. (S)-Dihydroorotate amidohydrolase, EC 3.5.2.3
   H2O + S-Dihydroorotate <=> H+ + N-Carbamoyl-L-aspartate  (cytoplasm)
   Genes: kb|g.236121.CDS.514
Subsystem: De Novo Pyrimidine Synthesis|Allantoin degradation|YgfZ|Zinc regulated enzymes

1. 3-Phosphoserine:2-oxoglutarate aminotransferase, EC 2.6.1.52
   2-Oxoglutarate + phosphoserine <=> L-Glutamate + 3-Phosphonooxypyruvate  (cytoplasm)
   Genes: kb|g.236121.CDS.50
2. O-Phospho-4-hydroxy-L-threonine:2-oxoglutarate aminotransferase, EC 2.6.1.52
   2-Oxoglutarate + 4-(Phosphonooxy)-threonine <=> L-Glutamate + 2-Oxo-3-hydroxy-4-phosphobutanoate  (cytoplasm)
   Genes: kb|g.236121.CDS.50
Subsystem: Glycine and Serine Utilization|Serine Biosynthesis|Pyridoxin (Vitamin B6) Biosynthesis|Aminotransferases:Aromatic Pathway and More, A work in progress

1. Nicotinate D-ribonucleoside:orthophosphate ribosyltransferase, EC 2.4.2.1
   Phosphate + Nicotinate D-ribonucleoside <=> Ribose 1-phosphate + Niacin  (cytoplasm)
   Genes: kb|g.236121.CDS.790
2. N-Ribosylnicotinamide:orthophosphate ribosyltransferase, EC 2.4.2.1
   Phosphate + N-Ribosylnicotinamide <=> Ribose 1-phosphate + Nicotinamide  (cytoplasm)
   Genes: kb|g.236121.CDS.790
Subsystem: Deoxyribose and Deoxynucleoside Catabolism|Adenosyl nucleosidases|Purine conversions|pyrimidine conversions

1. Thymidine:orthophosphate deoxyribosyltransferase, EC 2.4.2.4
   H+ + Phosphate + Thymidine <=> deoxyribose-1-phosphate + Thymine  (cytoplasm)
   Genes: kb|g.236121.CDS.787
Subsystem: Deoxyribose and Deoxynucleoside Catabolism|pyrimidine conversions

1. 2-Amino-4-hydroxy-6-(D-erythro-1,2,3-trihydroxypropyl)-7,8-, EC 4.1.2.25
   Dihydroneopterin <=> 6-hydroxymethyl dihydropterin + Glycolaldehyde  (cytoplasm)
   Genes: kb|g.236121.CDS.323
Subsystem: Folate Biosynthesis|Folate Biosynthesis (Phoenix Copy)|Methanopterin biosynthesis2|Pterin metabolism 3

1. Biotin ABC transporter
   ATP [cytoplasm] + H2O [cytoplasm] + BIOT [extracellular] => ADP [cytoplasm] + H+ [cytoplasm] + Phosphate [cytoplasm] + BIOT [cytoplasm]
   Genes: kb|g.236121.CDS.287 or kb|g.236121.CDS.1084
Subsystem: ECF class transporters|Biotin biosynthesis

1. manganese transport in via proton symport, EC 2.A.55.-.-
   H+ [extracellular] + Mn2+ [extracellular] => H+ [cytoplasm] + Mn2+ [cytoplasm]
   Genes: kb|g.236121.CDS.260
Subsystem: Transport of Manganese

1. 5,10-Methylenetetrahydrofolate:glycine hydroxymethyltransferase, EC 2.1.2.1
   Glycine + H2O + 5-10-Methylenetetrahydrofolate <=> Tetrahydrofolate + L-Serine  (cytoplasm)
   Genes: kb|g.236121.CDS.867
Subsystem: Glycine and Serine Utilization|Serine Biosynthesis|Glycine cleavage system|Serine-glyoxylate cycle|Glycine Biosynthesis|Folate Biosynthesis|Flavohaemoglobin|Photorespiration (oxidative C2 cycle)|Folate Biosynthesis (Phoenix Copy)|5-FCL-like protein

1. GTP 7,8-8,9-dihydrolase (pyrophosphate-forming), EC 3.5.4.25
   3 H2O + GTP => H+ + Formate + PPi + 2,5-Diamino-6-(5'-phosphoribosylamino)-4-pyrimidineone  (cytoplasm)
   Genes: kb|g.236121.CDS.507
2. 3,4-Dihydroxy-2-butanone 4-phosphate synthase, EC 4.1.99.12
   D-Ribulose5-phosphate => H+ + Formate + 3-4-dihydroxy-2-butanone4-phosphate  (cytoplasm)
   Genes: kb|g.236121.CDS.507 and kb|g.236121.CDS.507
Subsystem: Riboflavin, FMN and FAD metabolism|YgfZ

1. 5,10-methylenetetrahydrofolate:NADP+ oxidoreductase, EC 1.5.1.5
   NADP + 5-10-Methylenetetrahydrofolate <=> NADPH + 5-10-Methenyltetrahydrofolate  (cytoplasm)
   Genes: kb|g.236121.CDS.278 and kb|g.236121.CDS.278
Subsystem: One-carbon metabolism by tetrahydropterines|Serine-glyoxylate cycle

1. L-Alanine:NAD+ oxidoreductase (deaminating), EC 1.4.1.1
   NAD + H2O + L-Alanine <=> H+ + NADH + Pyruvate + NH3  (cytoplasm)
   Genes: kb|g.236121.CDS.438
Subsystem: Pyruvate Alanine Serine Interconversions

1. Acetyl-CoA:carbon-dioxide ligase (ADP-forming), EC 6.4.1.2
   Acetyl-CoA + Carboxybiotin-carboxyl-carrier protein => Malonyl-CoA + Holo-[carboxylase]  (cytoplasm)
   Genes: kb|g.236121.CDS.242 and kb|g.236121.CDS.242
Subsystem: Fatty Acid Biosynthesis FASII|Na+ translocating decarboxylases and related biotin-dependent enzymes

1. hydrogen-peroxide:hydrogen-peroxide oxidoreductase, EC 1.11.1.6
   2 H2O2 => 2 H2O + O2  (cytoplasm)
   Genes: kb|g.236121.CDS.720
Subsystem: Protection from Reactive Oxygen Species|Photorespiration (oxidative C2 cycle)|Oxidative stress

1. MECDPDH
   H+ + NADH + 2-C-methyl-D-erythritol2-4-cyclodiphosphate => NAD + H2O + 1-Hydroxy-2-methyl-2-butenyl 4-diphosphate  (cytoplasm)
   Genes: kb|g.236121.CDS.4
Subsystem: Nonmevalonate Branch of Isoprenoid Biosynthesis|Isoprenoid Biosynthesis

1. 4-Aminobutanoate:2-oxoglutarate aminotransferase, EC 2.6.1.19
   2-Oxoglutarate + GABA <=> L-Glutamate + 4-Oxobutanoate  (cytoplasm)
   Genes: kb|g.236121.CDS.411
Subsystem: Putrescine utilization pathways

1. rxn02885, EC 5.3.3.-
   2-Oxohept-3-enedioate => 2-Hydroxyhepta-2,4-dienedioate  (cytoplasm)
   Genes: kb|g.236121.CDS.816
2. 5-Oxopent-3-ene-1,2,5-tricarboxylate carboxy-lyase, EC 4.1.1.68
   H+ + 5-Carboxy-2-oxohept-3-enedioate => CO2 + 2-Hydroxyhepta-2,4-dienedioate  (cytoplasm)
   Genes: kb|g.236121.CDS.816
Subsystem: 4-Hydroxyphenylacetic acid catabolic pathway|Aromatic amino acid degradation

1. D-Glucitol:NAD+ 2-oxidoreductase, EC 1.1.1.14, 1.1.1.15
   NAD + Sorbitol <=> H+ + NADH + D-Fructose  (cytoplasm)
   Genes: kb|g.236121.CDS.132
Subsystem: D-Sorbitol(D-Glucitol) and L-Sorbose Utilization|Dihydroxyacetone kinases|Ribitol, Xylitol, Arabitol, Mannitol and Sorbitol utilization

1. Citrate oxaloacetate-lyase ((pro-3S)-CH2COO- -> acetyl-CoA), EC 2.3.3.1, 2.3.3.3, 4.1.3.7
   CoA + H+ + Citrate => Acetyl-CoA + H2O + Oxaloacetate  (cytoplasm)
   Genes: kb|g.236121.CDS.650 or kb|g.236121.CDS.48
Subsystem: Glyoxylate bypass|Glyoxylate Synthesis

1. ATP:2-amino-4-hydroxy-6-hydroxymethyl-7,8-dihydropteridine, EC 2.7.6.3
   ATP + 6-hydroxymethyl dihydropterin <=> AMP + 2-Amino-4-hydroxy-6-hydroxymethyl-7-8-dihydropteridinediphosphate  (cytoplasm)
   Genes: kb|g.236121.CDS.322
Subsystem: Folate Biosynthesis|Folate Biosynthesis (Phoenix Copy)|YgfZ|Methanopterin biosynthesis2|Pterin metabolism 3

1. Succinate:CoA ligase (ADP-forming), EC 6.2.1.4, 6.2.1.5
   ATP + CoA + Succinate <=> ADP + Phosphate + Succinyl-CoA  (cytoplasm)
   Genes: kb|g.236121.CDS.465 and kb|g.236121.CDS.466
Subsystem: Dehydrogenase complexes|TCA Cycle|Serine-glyoxylate cycle

1. ATP:D-ribose-5-phosphate pyrophosphotransferase, EC 2.7.6.1
   ATP + ribose-5-phosphate <=> AMP + PRPP  (cytoplasm)
   Genes: kb|g.236121.CDS.517
Subsystem: Pentose phosphate pathway|YgfZ|De Novo Purine Biosynthesis

1. UDPglucose:NAD+ oxidoreductase, EC 1.1.1.22
   2 NAD + H2O + UDP-glucose <=> 3 H+ + 2 NADH + UDPglucuronate  (cytoplasm)
   Genes: kb|g.236121.CDS.247
Subsystem: Lipid A-Ara4N pathway ( Polymyxin resistance )|Streptococcal Hyaluronic Acid Capsule|Sucrose Metabolism|Teichuronic acid biosynthesis

1. O-succinylbenzoate-CoA synthase, EC 4.2.1.-, 4.2.1.113
   H2O + Succinylbenzoate => SHCHC  (cytoplasm)
   Genes: kb|g.236121.CDS.290
Subsystem: Menaquinone and Phylloquinone Biosynthesis|Muconate lactonizing enzyme family

1. Carbonic acid hydro-lyase, EC 4.2.1.1
   H+ + H2CO3 <=> H2O + CO2  (cytoplasm)
   Genes: kb|g.236121.CDS.831
Subsystem: Cyanate hydrolysis|Zinc regulated enzymes|CO2 uptake, carboxysome|Carboxysome|Bacterial cyanide production and tolerance mechanisms

1. Carbon-dioxide:L-glutamine amido-ligase (ADP-forming,, EC 6.3.5.5
   2 ATP + H2O + H2CO3 + L-Glutamine => 2 ADP + H+ + Phosphate + L-Glutamate + Carbamoylphosphate  (cytoplasm)
   Genes: kb|g.236121.CDS.515 and kb|g.236121.CDS.626
Subsystem: De Novo Pyrimidine Synthesis|Macromolecular synthesis operon

1. L-Glutamate:tRNA(Glu) ligase (AMP-forming), EC 6.1.1.17, 6.1.1.24
   ATP + H+ + L-Glutamate + tRNA-Glu => PPi + AMP + L-Glutamyl-tRNA-Glu  (cytoplasm)
   Genes: kb|g.236121.CDS.604
Subsystem: Glu-tRNA(Gln) transamidation|tRNA aminoacylation|Heme and Siroheme Biosynthesis

1. Ferredoxin:NADP+ oxidoreductase, EC 1.18.1.2
   H+ + NADP + Reducedferredoxin <=> NADPH + Oxidizedferredoxin  (cytoplasm)
   Genes: kb|g.236121.CDS.1062
Subsystem: Inorganic Sulfur Assimilation|Biogenesis of cytochrome c oxidases

1. (R)-2-Methyl-3-oxopropanoyl-CoA CoA-carbonylmutase, EC 5.4.99.2
   L-methylmalonyl-CoA <=> Succinyl-CoA  (cytoplasm)
   Genes: kb|g.236121.CDS.1080
Subsystem: Propionyl-CoA to Succinyl-CoA Module|Serine-glyoxylate cycle

1. S-Adenosyl-L-homocysteine hydrolase, EC 3.3.1.1
   H2O + S-Adenosyl-homocysteine <=> Homocysteine + Adenosine  (cytoplasm)
   Genes: kb|g.236121.CDS.348
Subsystem: Methionine Biosynthesis|Methionine Degradation

1. Dimethylallyl-diphosphate:isopentenyl-diphosphate, EC 2.5.1.1, 2.5.1.10, 2.5.1.29
   Isopentenyldiphosphate + DMAPP => PPi + Geranyldiphosphate  (cytoplasm)
   Genes: unknown gene and kb|g.236121.CDS.654 and unknown genes
2. Geranyl-diphosphate:isopentenyl-diphosphate geranyltrans-transferase, EC 2.5.1.1, 2.5.1.10, 2.5.1.29
   Isopentenyldiphosphate + Geranyldiphosphate => PPi + Farnesyldiphosphate  (cytoplasm)
   Genes: unknown gene and kb|g.236121.CDS.654 and unknown genes
Subsystem: Archaeal lipids

1. 10-Formyltetrahydrofolate amidohydrolase, EC 3.5.1.10
   H2O + 10-Formyltetrahydrofolate => H+ + Formate + Tetrahydrofolate  (cytoplasm)
   Genes: kb|g.236121.CDS.644
Subsystem: Folate transporters|5-FCL-like protein|One-carbon metabolism by tetrahydropterines

1. (S)-2-methylbutanoyl-CoA:enzyme N6-(dihydrolipoyl)lysine, EC 2.3.1.168
   Dihydrolipoamide + 2-Methylbutyryl-CoA <=> CoA + S-(2-Methylbutanoyl)-dihydrolipoamide-E  (cytoplasm)
   Genes: kb|g.236121.CDS.758
2. 2-methylpropanoyl-CoA:enzyme N6-(dihydrolipoyl)lysine, EC 2.3.1.168
   Isobutyryl-CoA + Dihydrolipoamide <=> CoA + S-(2-Methylpropionyl)-dihydrolipoamide  (cytoplasm)
   Genes: kb|g.236121.CDS.758
Subsystem: Isoleucine degradation|Valine degradation

1. Proton sodium antiport
   H+ [cytoplasm] + Na+ [extracellular] <=> H+ [extracellular] + Na+ [cytoplasm]
   Genes: kb|g.236121.CDS.722
Subsystem: Sodium Hydrogen Antiporter

1. ATP:pyruvate O2-phosphotransferase, EC 2.7.1.40
   ATP + Pyruvate <=> ADP + Phosphoenolpyruvate  (cytoplasm)
   Genes: kb|g.236121.CDS.181
Subsystem: Glycerate metabolism|Glycolysis and Gluconeogenesis, including Archaeal enzymes|Pyruvate metabolism I: anaplerotic reactions, PEP|Glycolysis and Gluconeogenesis|Fermentations: Mixed acid|Entner-Doudoroff Pathway

1. S-aminomethyldihydrolipoylprotein:(6S)-tetrahydrofolate, EC 2.1.2.10
   S-Aminomethyldihydrolipoylprotein + Tetrahydrofolate => NH3 + 5-10-Methylenetetrahydrofolate + Dihydrolipolprotein  (cytoplasm)
   Genes: kb|g.236121.CDS.981 and kb|g.236121.CDS.761
Subsystem: Glycine and Serine Utilization|Glycine cleavage system|Photorespiration (oxidative C2 cycle)|YgfZ

1. TRDR, EC 1.6.4.5, 1.8.1.9
   H+ + trdox + NADPH <=> trdrd + NADP  (cytoplasm)
   Genes: kb|g.236121.CDS.1002
Subsystem: Thioredoxin-disulfide reductase|Glycine reductase, sarcosine reductase and betaine reductase|pyrimidine conversions|Wyeosine-MimG Biosynthesis

1. 4-aminobutanal:NAD+ 1-oxidoreductase, EC 1.2.1.19, 1.2.1.3
   NAD + H2O + 4-Aminobutanal => 2 H+ + NADH + GABA  (cytoplasm)
   Genes: kb|g.236121.CDS.122 or (kb|g.236121.CDS.166 or kb|g.236121.CDS.138 or kb|g.236121.CDS.800)
Subsystem: Polyamine Metabolism|Putrescine utilization pathways

1. L-methionine:oxidized-thioredoxin S-oxidoreductase, EC 1.8.4.13, 1.8.4.14
   trdox + L-Methionine + H2O <=> trdrd + L-Methionine S-oxide  (cytoplasm)
   Genes: kb|g.236121.CDS.1030 or kb|g.236121.CDS.358
2. peptide-methionine:thioredoxin-disulfide S-oxidoreductase, EC 1.8.4.12
   trdox + H2O + Peptide-L-methionine <=> trdrd + Peptide-L-methionine (R)-S-oxide  (cytoplasm)
   Genes: kb|g.236121.CDS.219
Subsystem: Peptide methionine sulfoxide reductase

1. S-Adenosyl-L-methionine:8-amino-7-oxononanoate aminotransferase, EC 2.6.1.62
   S-Adenosyl-L-methionine + 8-Amino-7-oxononanoate <=> S-Adenosyl-4-methylthio-2-oxobutanoate + 7-8-Diaminononanoate  (cytoplasm)
   Genes: kb|g.236121.CDS.40
Subsystem: Biotin biosynthesis

1. ATP:thiamin-phosphate phosphotransferase, EC 2.7.4.16
   ATP + Thiamine phosphate <=> ADP + TPP  (cytoplasm)
   Genes: kb|g.236121.CDS.371
Subsystem: Thiamin biosynthesis

1. 3-Hydroxy-L-kynurenine hydrolase, EC 3.7.1.3
   H2O + 3-Hydroxy-L-kynurenine => H+ + L-Alanine + 3-Hydroxyanthranilate  (cytoplasm)
   Genes: kb|g.236121.CDS.1076
Subsystem: Pseudomonas quinolone signal PQS|NAD and NADP cofactor biosynthesis global|Tryptophan catabolism

1. 5-Formyltetrahydrofolate cyclo-ligase (ADP-forming), EC 6.3.3.2
   ATP + 5-Formyltetrahydrofolate => ADP + Phosphate + 5-10-Methenyltetrahydrofolate  (cytoplasm)
   Genes: kb|g.236121.CDS.637
Subsystem: Folate Biosynthesis|Folate Biosynthesis (Phoenix Copy)|Folate transporters|5-FCL-like protein|One-carbon metabolism by tetrahydropterines|Serine-glyoxylate cycle

1. Carbamoyl-phosphate:L-ornithine carbamoyltransferase, EC 2.1.3.3
   Carbamoylphosphate + Ornithine => 2 H+ + Phosphate + Citrulline  (cytoplasm)
   Genes: kb|g.236121.CDS.200
Subsystem: Arginine Deiminase Pathway|Arginine Biosynthesis extended|Arginine Biosynthesis|Arginine and Ornithine Degradation

1. D-Mannose 6-phosphate 1,6-phosphomutase, EC 5.4.2.8
   D-mannose-6-phosphate <=> D-Mannose1-phosphate  (cytoplasm)
   Genes: kb|g.236121.CDS.789 or kb|g.236121.CDS.347
Subsystem: Alginate metabolism|Mannose Metabolism|Perosamine Synthesis Vibrio

1. ATP:3-phospho-D-glycerate 1-phosphotransferase, EC 2.7.2.3
   ATP + H+ + 3-Phosphoglycerate <=> ADP + 1,3-Bisphospho-D-glycerate  (cytoplasm)
   Genes: kb|g.236121.CDS.71
Subsystem: Glycolysis and Gluconeogenesis, including Archaeal enzymes|Calvin-Benson cycle|YgfZ|Glycolysis and Gluconeogenesis|Entner-Doudoroff Pathway

1. D-Glyceraldehyde-3-phosphate ketol-isomerase, EC 5.3.1.1
   Glyceraldehyde3-phosphate <=> Glycerone-phosphate  (cytoplasm)
   Genes: kb|g.236121.CDS.72
Subsystem: Glycolysis and Gluconeogenesis, including Archaeal enzymes|Calvin-Benson cycle|MLST|Dihydroxyacetone kinases|Glycolysis and Gluconeogenesis

1. L-O-Phosphoserine phosphohydrolase, EC 3.1.3.3
   H2O + phosphoserine => H+ + Phosphate + L-Serine  (cytoplasm)
   Genes: kb|g.236121.CDS.300 or kb|g.236121.CDS.957
Subsystem: Glycine and Serine Utilization|Serine Biosynthesis

1. dTDP-6-deoxy-L-mannose:NADP+ 4-oxidoreductase, EC 1.1.1.133
   NADP + dTDP-rhamnose <=> H+ + NADPH + dTDP-4-oxo-L-rhamnose  (cytoplasm)
   Genes: kb|g.236121.CDS.136
Subsystem: dTDP-rhamnose synthesis|Rhamnose containing glycans|linker unit-arabinogalactan synthesis

1. Deamido-NAD+:L-glutamine amido-ligase (AMP-forming), EC 6.3.5.1
   ATP + H2O + L-Glutamine + Deamido-NAD => NAD + L-Glutamate + PPi + AMP  (cytoplasm)
   Genes: kb|g.236121.CDS.882
Subsystem: NAD and NADP cofactor biosynthesis global